iMM1415 (ImNotaGit/MTA): Transport, Endoplasmic Reticular
Organism: Mus musculus
102 reactions and 5 genes.

- 11docrtsl c [cytosol] ⇌ 11docrtsl c [endoplasmic reticulum]. 11-deoxycortisol intracellular transport, no gene assigned.
- 11-Deoxycorticosterone [cytosol] ⇌ 11-Deoxycorticosterone [endoplasmic reticulum]. 11-deoxycorticosterone intracellular transport, no gene assigned.
- 4-Methylpentanal [cytosol] ⇌ 4-Methylpentanal [endoplasmic reticulum]. 4-methylpentanal transport (ER), no gene assigned.
- 5alpha-Dihydrotestosterone glucuronide [cytosol] ⇌ 5alpha-Dihydrotestosterone glucuronide [endoplasmic reticulum]. Glucuronidated compound transport, no gene assigned.
- 5alpha-Dihydrotestosterone [endoplasmic reticulum] ⇌ 5alpha-Dihydrotestosterone [cytosol]. 5 alpha dihydrotesterone intracellular transport, no gene assigned.
- 6 beta hydroxy testosterone [cytosol] ⇌ 6 beta hydroxy testosterone [endoplasmic reticulum]. Hydroxylated testosterone transport, no gene assigned.
- Cholesta-5,7-dien-3beta-ol [endoplasmic reticulum] ⇌ Cholesta-5,7-dien-3beta-ol [cytosol]. Cholesterol precursor intracellular transport, no gene assigned.
- Acetaldehyde [endoplasmic reticulum] ⇌ Acetaldehyde [cytosol]. Acetaldehyde reversible transport (ER), no gene assigned.
- Acetyl-CoA [cytosol] ⇌ Acetyl-CoA [endoplasmic reticulum]. Acetyl-coa transport, encoded by Slc33a1.
- Etiocholan-3alpha-ol-17-one 3-glucuronide [cytosol] ⇌ Etiocholan-3alpha-ol-17-one 3-glucuronide [endoplasmic reticulum]. Glucuronidated compound transport, no gene assigned.
- S-Adenosyl-L-homocysteine [cytosol] ⇌ S-Adenosyl-L-homocysteine [endoplasmic reticulum]. S-Adenosyl-L-homocysteine intracellular diffusion, no gene assigned.
- S-Adenosyl-L-methionine [cytosol] ⇌ S-Adenosyl-L-methionine [endoplasmic reticulum]. S-Adenosyl-L-methionine intracellular diffusion, no gene assigned.
- AMP C10H12N5O7P [cytosol] ⇌ AMP C10H12N5O7P [endoplasmic reticulum]. AMP transporter, endoplasmic reticulum, no gene assigned.
- Androsterone glucuronide [cytosol] ⇌ Androsterone glucuronide [endoplasmic reticulum]. Glucuronidated compound transport (ER), no gene assigned.
- Andrstrn c [endoplasmic reticulum] ⇌ Andrstrn c [cytosol]. Androsterone intracellular transport, no gene assigned.
- Arachidonic acid [cytosol] ⇌ Arachidonic acid [endoplasmic reticulum]. Intracellular transport, no gene assigned.
- ATP C10H12N5O13P3 [cytosol] + ADP C10H12N5O10P2 [endoplasmic reticulum] ⇌ ADP C10H12N5O10P2 [cytosol] + ATP C10H12N5O13P3 [endoplasmic reticulum]. ADP/ATP transporter, endoplasmic reticulum (EC 2.7.4.6), no gene assigned.
- ATP C10H12N5O13P3 [cytosol] + AMP C10H12N5O7P [endoplasmic reticulum] ⇌ AMP C10H12N5O7P [cytosol] + ATP C10H12N5O13P3 [endoplasmic reticulum]. AMP/ATP transporter, endoplasmic reticulum, no gene assigned.
- Asn X Ser FSLASH Thr l [endoplasmic reticulum] ⇌ Asn X Ser FSLASH Thr l [lysosome]. Asn-X-Ser/Thr transport (from ER to lysosome), no gene assigned.
- Bilirubin beta-diglucuronide [cytosol] ⇌ Bilirubin beta-diglucuronide [endoplasmic reticulum]. Glucuronidated compound transport, no gene assigned.
- Bilirubin monoglucuronide [cytosol] ⇌ Bilirubin monoglucuronide [endoplasmic reticulum]. Glucuronidated compound transport, no gene assigned.
- Bilirubin cytosol [cytosol] ⇌ Bilirubin cytosol [endoplasmic reticulum]. Lipid, flip-flop intracellular transport, no gene assigned.
- Benzoate [cytosol] ⇌ Benzoate [endoplasmic reticulum]. Benzene transporter, endoplasmic reticulum, no gene assigned.
- Carbamoyl phosphate [cytosol] + Phosphate [cytosol] + Diphosphate [cytosol] ⇌ Carbamoyl phosphate [endoplasmic reticulum] + Phosphate [endoplasmic reticulum] + Diphosphate [endoplasmic reticulum]. Carbamoyl phosphate transport, endoplasmic reticulum, no gene assigned.
- Ceramide (homo sapiens) [cytosol] ⇌ Ceramide (homo sapiens) [endoplasmic reticulum]. Ceramide transport protein, encoded by Cert1.
- Glucocerebroside (homo sapiens) [cytosol] ⇌ Glucocerebroside (homo sapiens) [endoplasmic reticulum]. Ceramide transport protein, encoded by Cert1.
- Choline C5H14NO [endoplasmic reticulum] ⇌ Choline C5H14NO [cytosol]. Choline intracellular transport, no gene assigned.
- CO2 [cytosol] ⇌ CO2 [endoplasmic reticulum]. CO2 endoplasmic reticular transport via diffusion, no gene assigned.
- CoA [cytosol] ⇌ CoA [endoplasmic reticulum]. COA transporter, endoplasmic reticulum, no gene assigned.
- Crtsl c [cytosol] ⇌ Crtsl c [endoplasmic reticulum]. Cortisol intracellular transport, no gene assigned.
- Corticosterone [cytosol] ⇌ Corticosterone [endoplasmic reticulum]. Corticosterone intracellular transport, no gene assigned.
- Diacylglycerol (homo sapiens) [endoplasmic reticulum] → Diacylglycerol (homo sapiens) [cytosol]. Diacylglycerol ER export, no gene assigned.
- Dehydroepiandrosterone [endoplasmic reticulum] ⇌ Dehydroepiandrosterone [cytosol]. Dehydroepiandrosterone transport, no gene assigned.
- Hydroxylated ebastine [endoplasmic reticulum] ⇌ Hydroxylated ebastine [cytosol]. Xenobiotic transport, no gene assigned.
- Ebastine c [endoplasmic reticulum] ⇌ Ebastine c [cytosol]. Xenobiotic transport, no gene assigned.
- 17beta-estradiol 3-glucosiduronic acid [cytosol] ⇌ 17beta-estradiol 3-glucosiduronic acid [endoplasmic reticulum]. Glucuronidated compound transport, no gene assigned.
- Estradiol c [endoplasmic reticulum] ⇌ Estradiol c [cytosol]. Estradiol intracellular transport, no gene assigned.
- 16-Glucuronide-estriol [cytosol] ⇌ 16-Glucuronide-estriol [endoplasmic reticulum]. Glucuronidated compound transport, no gene assigned.
- Estriol c [endoplasmic reticulum] ⇌ Estriol c [cytosol]. Estriol intracellular transport, no gene assigned.
- Estrone 3-glucosiduronic acid [cytosol] ⇌ Estrone 3-glucosiduronic acid [endoplasmic reticulum]. Glucuronidated compound transport, no gene assigned.
- Estrone cytosol [endoplasmic reticulum] ⇌ Estrone cytosol [cytosol]. Estrone intracellular transport, no gene assigned.
- FADH2 [cytosol] → FADH2 [endoplasmic reticulum]. FADH2 transporter, endoplasmic reticulum, no gene assigned.
- FAD [endoplasmic reticulum] → FAD [cytosol]. FAD transporter, endoplasmic reticulum, no gene assigned.
- Formate [cytosol] ⇌ Formate [endoplasmic reticulum]. FOR transporter, endoplasmic reticulum, no gene assigned.
- D-Glucose 6-phosphate [cytosol] ⇌ D-Glucose 6-phosphate [endoplasmic reticulum]. Glucose 6 phosphate endoplasmic reticular transport via diffusion, encoded by Slc37a4.
- Glucosaminyl-acylphosphatidylinositol [cytosol] → Glucosaminyl-acylphosphatidylinositol [endoplasmic reticulum]. Glucosaminyl-acylphosphatidylinositol ER flippase, no gene assigned.
- D-glucurono-6,3-lactone [cytosol] ⇌ D-glucurono-6,3-lactone [endoplasmic reticulum]. D-glucurono-6,3-lactone transport, endoplasmic reticulum, no gene assigned.
- D-Glucuronate [cytosol] → D-Glucuronate [endoplasmic reticulum]. Glucuronate endoplasmic reticular transport, no gene assigned.
- D-Glucose [cytosol] ⇌ D-Glucose [endoplasmic reticulum]. Glucose transport, endoplasmic reticulum, no gene assigned.
- L-Glutamate [cytosol] ⇌ L-Glutamate [endoplasmic reticulum]. Intracellular transport, no gene assigned.
- Reduced glutathione [cytosol] ⇌ Reduced glutathione [endoplasmic reticulum]. Glutathione transport via diffusion, no gene assigned.
- L-Gulono-1,4-lactone [cytosol] → L-Gulono-1,4-lactone [endoplasmic reticulum]. Gulonolactone endoplasmic reticular transport, no gene assigned.
- L-gulonate [endoplasmic reticulum] → L-gulonate [cytosol]. L-gulonate endoplasmic reticular export, no gene assigned.
- H2O [cytosol] ⇌ H2O [endoplasmic reticulum]. H2O endoplasmic reticulum transport, no gene assigned.
- Hexadecanoate (n-C16:0) [endoplasmic reticulum] → Hexadecanoate (n-C16:0) [cytosol]. Palmitate ER export, no gene assigned.
- 4,17 dihydroxy estradiol [cytosol] ⇌ 4,17 dihydroxy estradiol [endoplasmic reticulum]. Hydroxylated estrogen derivative transport, no gene assigned.
- H+ [cytosol] ⇌ H+ [endoplasmic reticulum]. H transporter, endoplasmic reticulum, no gene assigned.
- Isopentenyl diphosphate [endoplasmic reticulum] ⇌ Isopentenyl diphosphate [cytosol]. Isopentenyl diphosphate transport (ER), no gene assigned.
- Leukotriene A4 cytosol [cytosol] ⇌ Leukotriene A4 cytosol [endoplasmic reticulum]. Leukotriene intracellular transport, no gene assigned.
- Leukotriene B4(1-) [cytosol] ⇌ Leukotriene B4(1-) [endoplasmic reticulum]. Leukotriene intracellular transport, no gene assigned.
- Leukotriene D4 ER [cytosol] ⇌ Leukotriene D4 ER [endoplasmic reticulum]. Leukotriene intracellular transport, no gene assigned.
- D-Mannose [endoplasmic reticulum] → D-Mannose [cytosol]. Mannose efflux from endoplasmic reticulum, no gene assigned.
- Methanol [cytosol] ⇌ Methanol [endoplasmic reticulum]. Methanol transporter, endoplasmic reticulum, no gene assigned.
- NADH [cytosol] → NADH [endoplasmic reticulum]. NADH transporter, endoplasmic reticulum, no gene assigned.
- NADPH [cytosol] → NADPH [endoplasmic reticulum]. NADPH transporter, endoplasmic reticulum, no gene assigned.
- NADP+ [endoplasmic reticulum] → NADP+ [cytosol]. NADP transporter, endoplasmic reticulum, no gene assigned.
- NAD+ [endoplasmic reticulum] → NAD+ [cytosol]. NAD transporter, endoplasmic reticulum, no gene assigned.
- O2 [cytosol] ⇌ O2 [endoplasmic reticulum]. O2  transport  endoplasmic reticulum, no gene assigned.
- Phosphatidic acid (homo sapiens) [cytosol] ⇌ Phosphatidic acid (homo sapiens) [endoplasmic reticulum]. Phosphatidate scramblase, no gene assigned.
- Phosphatidylcholine (homo sapiens) [cytosol] ⇌ Phosphatidylcholine (homo sapiens) [endoplasmic reticulum]. Phosphatidylcholine scramblase, no gene assigned.
- Phosphatidylethanolamine (homo sapiens) [cytosol] ⇌ Phosphatidylethanolamine (homo sapiens) [endoplasmic reticulum]. Phosphatidylethanolamine scramblase, no gene assigned.
- Phosphate [endoplasmic reticulum] ⇌ Phosphate [cytosol]. Phosphate transport, endoplasmic reticulum, encoded by 2544.
- Diphosphate [cytosol] ⇌ Diphosphate [endoplasmic reticulum]. Diphosphate transporter, endoplasmic reticulum, no gene assigned.
- Prgnlone c [cytosol] ⇌ Prgnlone c [endoplasmic reticulum]. Pregnenolone intracellular transport, no gene assigned.
- Prostaglandin I2 [cytosol] ⇌ Prostaglandin I2 [endoplasmic reticulum]. Prostaglandin I2 transport (ER), no gene assigned.
- Phosphatidylserine (homo sapiens) [cytosol] ⇌ Phosphatidylserine (homo sapiens) [endoplasmic reticulum]. Phosphatidylserine scramblase, no gene assigned.
- 13-cis-retinoyl glucuronide [endoplasmic reticulum] → 13-cis-retinoyl glucuronide [cytosol]. Retinoyl glucuronide efflux (13-cis) from ER, no gene assigned.
- 13-cis-retinoyl glucuronide [cytosol] → 13-cis-retinoyl glucuronide [extracellular space]. Retinoyl glucuronide efflux (13-cis), no gene assigned.
- Retinoyl glucuronide [endoplasmic reticulum] → Retinoyl glucuronide [cytosol]. Retinoyl glucuronide efflux from ER, no gene assigned.
- Retinoate [cytosol] → Retinoate [endoplasmic reticulum]. Retinoic acid transport in ER, no gene assigned.
- 13-cis-retinoate [cytosol] → 13-cis-retinoate [endoplasmic reticulum]. Retinoic acid transport in ER (13-cis), no gene assigned.
- Sphinganine 1 phosphate C18H39NO5P [cytosol] ⇌ Sphinganine 1 phosphate C18H39NO5P [endoplasmic reticulum]. Sphinganine 1 phosphate endoplasmic reticular transport, no gene assigned.
- Sphinganine C18H40NO2 [endoplasmic reticulum] ⇌ Sphinganine C18H40NO2 [cytosol]. Sphinganine intracellular transport, no gene assigned.
- Sphingosine cytosol [cytosol] ⇌ Sphingosine cytosol [endoplasmic reticulum]. Sphingosine intracellular transport, no gene assigned.
- Sphingosine 1-phosphate [cytosol] ⇌ Sphingosine 1-phosphate [endoplasmic reticulum]. Sphingosine-1-phosphate transport, no gene assigned.
- N6,N6,N6-Trimethyl-L-lysine [endoplasmic reticulum] → N6,N6,N6-Trimethyl-L-lysine [cytosol]. Trimethyl-L-lysine transport (ER to cytosol), no gene assigned.
- Testosterone 3-glucosiduronic acid [cytosol] ⇌ Testosterone 3-glucosiduronic acid [endoplasmic reticulum]. Glucuronidated compound transport, no gene assigned.
- Tststerone c [endoplasmic reticulum] ⇌ Tststerone c [cytosol]. Testosterone intracellular transport, no gene assigned.
- Thromboxane A2 [cytosol] ⇌ Thromboxane A2 [endoplasmic reticulum]. Thromboxane A2 intracellular transport, no gene assigned.
- 3alpha,7alpha-Dihydroxy-5beta-cholestane [cytosol] ⇌ 3alpha,7alpha-Dihydroxy-5beta-cholestane [endoplasmic reticulum]. Lipid, flip-flop intracellular transport, no gene assigned.
- 7alpha-Hydroxycholest-4-en-3-one [cytosol] ⇌ 7alpha-Hydroxycholest-4-en-3-one [endoplasmic reticulum]. Lipid, flip-flop intracellular transport, no gene assigned.
- 7alpha,12alpha-Dihydroxycholest-4-en-3-one [cytosol] ⇌ 7alpha,12alpha-Dihydroxycholest-4-en-3-one [endoplasmic reticulum]. Lipid, flip-flop intracellular transport, no gene assigned.
- 7alpha,12alpha-Dihydroxycholest-4-en-3-one [mitochondrion] ⇌ 7alpha,12alpha-Dihydroxycholest-4-en-3-one [endoplasmic reticulum]. Lipid, flip-flop intracellular transport, no gene assigned.
- 7-alpha,24(S)-Dihydroxycholesterol [endoplasmic reticulum] ⇌ 7-alpha,24(S)-Dihydroxycholesterol [cytosol]. 24 trihydroxy cholesterol transport, no gene assigned.
- 7-alpha,25-Dihydroxycholesterol [endoplasmic reticulum] ⇌ 7-alpha,25-Dihydroxycholesterol [cytosol]. 25 trihydroxy cholesterol transport, no gene assigned.
- 7-alpha,27-Dihydroxycholesterol [endoplasmic reticulum] ⇌ 7-alpha,27-Dihydroxycholesterol [cytosol]. 27 trihydroxy cholesterol transport, no gene assigned.
- 3alpha,7alpha,12alpha-Trihydroxy-5beta-cholestane [cytosol] ⇌ 3alpha,7alpha,12alpha-Trihydroxy-5beta-cholestane [endoplasmic reticulum]. Lipid, flip-flop intracellular transport, no gene assigned.
- UMP C9H11N2O9P [cytosol] + UDP-D-glucuronate [endoplasmic reticulum] ⇌ UDP-D-glucuronate [cytosol] + UMP C9H11N2O9P [endoplasmic reticulum]. UDPGlcA endoplasmic reticulum transport via UMP antiport, encoded by Slc35d1.
- UDPglucose [cytosol] + UMP C9H11N2O9P [endoplasmic reticulum] ⇌ UMP C9H11N2O9P [cytosol] + UDPglucose [endoplasmic reticulum]. UDP-Glc endoplasmic reticulum transport via CMP antiport, no gene assigned.
- UDP-D-xylose [cytosol] + UMP C9H11N2O9P [endoplasmic reticulum] ⇌ UMP C9H11N2O9P [cytosol] + UDP-D-xylose [endoplasmic reticulum]. UDP-Xyl endoplasmic reticular transport via CMP antiport, no gene assigned.
- UDP-N-acetyl-D-galactosamine [cytosol] + UMP C9H11N2O9P [endoplasmic reticulum] ⇌ UMP C9H11N2O9P [cytosol] + UDP-N-acetyl-D-galactosamine [endoplasmic reticulum]. UDP-GalNAc endoplasmic reticulum transport via CMP antiport, encoded by Slc35d1.
- UMP C9H11N2O9P [cytosol] ⇌ UMP C9H11N2O9P [endoplasmic reticulum]. UMP transport (ER), no gene assigned.

Genes: Slc33a1, Cert1, Slc37a4, 2544, Slc35d1